Fructose and mannose metabolism in an organism or community that the file does not name
Subsystem of Model Exported from COBRA Toolbox (emilpaulitz/PCM), a genome-scale metabolic model of an organism or community that the file does not name. It holds 11 reactions and 29 genes.

reaction | equation | compartment | EC | gene rule | PMID
R01015: D-glyceraldehyde-3-phosphate aldose-ketose-isomerase | Glyceraldehyde 3-phosphate <=> Dihydroxyacetone phosphate | chloroplast | 5.3.1.1 | LOC115704378 or lcl_NC_044370.1_prot_XP_030487452.1_1553 | -
R02568: D-fructose 1-phosphate D-glyceraldehyde-3-phosphate-lyase | D-Fructose 1-phosphate <=> 2 H+, proton + Dihydroxyacetone phosphate + D-Glyceraldehyde | chloroplast | 4.1.2.13 | LOC115712502 or LOC115724972 or lcl_NC_044373.1_prot_XP_030496648.1_117 or lcl_NC_044377.1_prot_XP_030510219.1_2338 | -
R00756: ATP:D-fructose-6-phosphate 1-phosphotransferase | Adenosine 5-triphosphate + H+, proton + D-Fructose 6-phosphate => Adenosine 5-diphosphate + Fructose 1,6-bisphosphate | chloroplast | 2.7.1.11 | LOC115705137 or LOC115714214 or lcl_NC_044371.1_prot_XP_030488236.1_143 | -
R00760: ATP:D-fructose 6-phosphotransferase | Adenosine 5-triphosphate + H+, proton + D-Fructose => Adenosine 5-diphosphate + D-Fructose 6-phosphate | chloroplast | 2.7.1.1, 2.7.1.4 | LOC115722911 or lcl_NC_044376.1_prot_XP_030508142.1_2135 | -
R13202: ATP:D-fructose-6-phosphate 2-phosphotransferase | Adenosine 5-triphosphate + H+, proton + D-Fructose 6-phosphate => Adenosine 5-diphosphate + beta-D-Fructose 2,6-bisphosphate | chloroplast | 2.7.1.105 | Potri.014G145900 or Potri.005G037900 or Potri.001G279100 or Potri.009G073800 | -
R05692: GDP-L-fucose:NADP+ 4-oxidoreductase (3,5-epimerizing) | NADPH + H+, proton + GDP-4-dehydro-6-deoxy-D-mannose => NADP+ + GDP-L-fucose | chloroplast | 1.1.1.271 | lcl_NC_044370.1_prot_XP_030486414.1_867 | -
R03161: ATP:L-fucose 1-phosphotransferase | Adenosine 5-triphosphate + H+, proton + L-Fucose => Adenosine 5-diphosphate + L-Fucose 1-phosphate | chloroplast | 2.7.1.52 | Potri.002G174800 or Potri.014G101400 | -
R00883: GDP:D-mannose-1-phosphate guanylyltransferase | Guanosine diphosphate + H+, proton + D-Mannose 1-phosphate => Orthophosphate + GDP-mannose | chloroplast | 2.7.7.22 | Potri.008G060100 or Potri.010G198800 or Potri.008G006700 or Potri.006G090300 or Potri.001G355600 or Potri.011G087200 or Potri.017G126100 | -
R00888: GDP-alpha-D-mannose 4,6-hydro-lyase (GDP-4-dehydro-alpha-D-rhamnose-forming); | GDP-mannose => H2O, water + GDP-4-dehydro-6-deoxy-D-mannose | chloroplast | 4.2.1.47 | Potri.005G116200 or Potri.007G013900 | -
R00772: D-mannose-6-phosphate aldose-ketose-isomerase | 2 H+, proton + D-Mannose 6-phosphate => D-Fructose 6-phosphate | chloroplast | 5.3.1.8 | Potri.004G099100 or Potri.017G115500 | -
R01787: D-glucitol:NADP+ 1-oxidoreductase | NADP+ + D-Sorbitol => NADPH + H+, proton + alpha-D-Glucose | chloroplast | 1.1.1.21 | unknown gene | -